results_no_weight_file (opencobra/cobratoolbox): Alternate Carbon Metabolism
Organism: Escherichia coli str. K-12 substr. MG1655
174 reactions and 153 genes.
The model file names no subsystems; reactions are grouped by the subsystem or pathway that their identifiers have in BiGG, VMH, KEGG or MetaCyc, so a group may be only a fragment of its pathway.

1. 3-hydroxycinnamate hydroxylase (3HCINNMH), EC 1.14.13.127
   3-hydroxycinnamic acid + H+ + NADH + O2 -> 2,3-dihydroxicinnamic acid + H2O + NAD+  (cytosol)
   Genes: mhpA

2. 2,3-dihydroxycinnamate 1,2-dioxygenase (DHCINDO), EC 1.13.11.16
   2,3-dihydroxicinnamic acid + O2 -> H+ + 2-hydroxy-6-ketononatrienedioate  (cytosol)
   Genes: mhpB

3. 2-hydroxy-6-ketononotrienedioate hydrolase (HKNTDH), EC 3.7.1.14
   H2O + 2-hydroxy-6-ketononatrienedioate -> fum + H+ + 2-Oxopent-4-enoate  (cytosol)
   Genes: mhpC

4. 2-oxopent-4-enoate hydratase (OP4ENH), EC 4.2.1.80
   H2O + 2-Oxopent-4-enoate -> 4-Hydroxy-2-oxopentanoate  (cytosol)
   Genes: mhpD

5. 4-hydroxy-2-oxopentanoate aldolase (HOPNTAL), EC 4.1.2, 4.1.2.n4, 4.1.3.39
   4-Hydroxy-2-oxopentanoate -> Acetaldehyde + pyr  (cytosol)
   Genes: mhpE

6. aldehyde dehydrogenase (acetaldehyde, NAD) (ALDD2x), EC 1.2.1.3, 1.2.1.5
   Acetaldehyde + H2O + NAD+ -> ac + 2 H+ + NADH  (cytosol)
   Genes: puuC

7. aldehyde dehydrogenase (acetaldehyde, NADP) (ALDD2y), EC 1.2.1.-, 1.2.1.4, 1.2.1.5
   Acetaldehyde + H2O + NADP+ -> ac + 2 H+ + NADPH  (cytosol)
   Genes: aldB

8. 2-dehydro-3-deoxy-6-phosphogalactonate aldolase (DDPGALA), EC 4.1.2.21, 4.1.2.55
   2-Dehydro-3-deoxy-D-galactonate 6-phosphate <-> g3p + pyr  (cytosol)
   Genes: dgoA

9. Tagatose-bisphosphate aldolase (TGBPA), EC 4.1.2.40
   tagdp-D <-> dhap + g3p  (cytosol)
   Genes: (kbaY and kbaZ) or (gatY and gatZ)

10. L-fuculose 1-phosphate aldolase (FCLPA), EC 4.1.2.17
   fc1p <-> dhap + lald-L  (cytosol)
   Genes: (ygbL) or (fucA)

11. glycerol-3-phosphate dehydrogenase (NADP) (G3PD2), EC 1.1.1.94
   Glycerol 3-phosphate + NADP+ <-> dhap + H+ + NADPH  (cytosol)
   Genes: gpsA

12. Rhamnulose-1-phosphate aldolase (RMPA), EC 4.1.2.19
   L-Rhamnulose 1-phosphate <-> dhap + lald-L  (cytosol)
   Genes: rhaD

13. lactaldehyde dehydrogenase (LCADi), EC 1.2.1.22
   H2O + lald-L + NAD+ -> 2 H+ + lac-L + NADH  (cytosol)
   Genes: aldA

14. lacaldehyde reductase (S-propane-1,2-diol forming) (LCARS), EC 1.1.1.77
   H+ + lald-L + NADH <-> 12ppd-S + NAD+  (cytosol)
   Genes: fucO

15. methylisocitrate lyase (MCITL2), EC 4.1.3.30
   Methylisocitrate <-> pyr + succ  (cytosol)
   Genes: prpB

16. Propanoyl-CoA: succinate CoA-transferase (PPCSCT), EC 2.8.3.1
   Propanoyl-CoA + succ -> ppa + Succinyl-CoA  (cytosol)
   Genes: scpC

17. acetate-CoA ligase (ADP-forming) (ACCOAL), EC 6.2.1.13
   ATP C10H12N5O13P3 + CoA + ppa -> ADP C10H12N5O10P2 + Phosphate + Propanoyl-CoA  (cytosol)
   Genes: prpE

18. 2-methylcitrate synthase (MCITS), EC 2.3.3.5
   H2O + oaa + Propanoyl-CoA -> 2-Methylcitrate + CoA + H+  (cytosol)
   Genes: prpC

19. 2-methylcitrate dehydratase (MCITD), EC 4.2.1.79
   2-Methylcitrate -> Cis-2-Methylaconitate + H2O  (cytosol)
   Genes: prpD

20. 2-methylisocitrate dehydratase (MICITD)
   Cis-2-Methylaconitate + H2O -> Methylisocitrate  (cytosol)
   Genes: acnB

21. Phosphate acetyltransferase (PTA2), EC 2.3.1.222, 2.3.1.8
   Phosphate + Propanoyl-CoA -> CoA + ppap  (cytosol)
   Genes: pta

22. Propionate kinase (PPAKr), EC 2.7.2.15
   ADP C10H12N5O10P2 + ppap <-> ATP C10H12N5O13P3 + ppa  (cytosol)
   Genes: tdcD

23. Methylmalonyl-CoA mutase (MMM2), EC 5.4.99.2
   Succinyl-CoA -> (R)-Methylmalonyl-CoA  (cytosol)
   Genes: scpA

24. methylmalonyl-CoA epimerase (MME), EC 5.1.99.1
   (R)-Methylmalonyl-CoA <-> (S)-Methylmalonyl-CoA  (cytosol)

25. Methylmalonyl-CoA decarboxylase (MMCD), EC 4.1.1.41, 4.1.1.9
   H+ + (S)-Methylmalonyl-CoA -> CO2 + Propanoyl-CoA  (cytosol)
   Genes: scpB

26. 3-(3-hydroxy-phenyl)propionate hydroxylase (3HPPPNH), EC 1.14.13.127
   3-(3-hydroxy-phenyl)propionate + H+ + NADH + O2 -> 3-(2,3-Dihydroxyphenyl)propanoate + H2O + NAD+  (cytosol)
   Genes: mhpA

27. 2,3-dihydroxypheylpropionate 1,2-dioxygenase (HPPPNDO), EC 1.13.11.16
   3-(2,3-Dihydroxyphenyl)propanoate + O2 -> H+ + 2-Hydroxy-6-oxonona-2,4-diene-1,9-dioate  (cytosol)
   Genes: mhpB

28. 2-hydroxy-6-ketonona-2,4-dienedioic acid hydrolase (HKNDDH), EC 3.7.1.14
   H2O + 2-Hydroxy-6-oxonona-2,4-diene-1,9-dioate -> H+ + 2-Oxopent-4-enoate + succ  (cytosol)
   Genes: mhpC

29. arabinose-5-phosphate isomerase (A5PISO), EC 5.3.1.13
   ru5p-D <-> D-Arabinose 5-phosphate  (cytosol)
   Genes: (gutQ) or (kdsD)

30. alpha-amylase (AAMYL)
   1,4-alpha-D-glucan -> Maltohexaose  (cytosol)
   Genes: amyA

31. Amylomaltase (maltohexaose) (AMALT4), EC 2.4.1.25
   malt + Maltohexaose -> glc-D + Maltoheptaose  (cytosol)
   Genes: malQ

32. xylose isomerase (XYLI2), EC 5.3.1.5
   glc-D <-> fru  (cytosol)
   Genes: xylA

33. hexokinase (D-fructose:ATP) (HEX7), EC 2.7.1.1, 2.7.1.4
   ATP C10H12N5O13P3 + fru -> ADP C10H12N5O10P2 + f6p + H+  (cytosol)
   Genes: mak

34. Allulose 6-phosphate epimerase (ALLULPE), EC 5.1.3, 5.1.3.-
   Allulose 6-phosphate <-> f6p  (cytosol)
   Genes: alsE

35. D-fructose 6-phosphate phosphatase (F6PP)
   f6p + H2O -> fru + Phosphate  (cytosol)
   Genes: ybiV

36. mannitol-1-phosphate 5-dehydrogenase (M1PD), EC 1.1.1.17
   D-Mannitol 1-phosphate + NAD+ <-> f6p + H+ + NADH  (cytosol)
   Genes: mtlD

37. mannose-6-phosphate isomerase (MAN6PI), EC 5.3.1.8
   D-Mannose 6-phosphate <-> f6p  (cytosol)
   Genes: manA

38. sorbitol-6-phosphate dehydrogenase (SBTPD), EC 1.1.1.140
   NAD+ + D-Sorbitol 6-phosphate <-> f6p + H+ + NADH  (cytosol)
   Genes: srlD

39. DSBGGT (GLCATr), EC 2.3.1.79
   Acetyl-CoA + glc-D <-> CoA + acglc-D  (cytosol)

40. Maltodextrin glucosidase (maltoheptaose) (MLTG5), EC 3.2.1.20
   H2O + Maltoheptaose -> glc-D + Maltohexaose  (cytosol)
   Genes: malZ

41. Maltodextrin glucosidase (maltohexaose) (MLTG4), EC 3.2.1.20
   H2O + Maltohexaose -> glc-D + Maltopentaose  (cytosol)
   Genes: malZ

42. Amylomaltase (maltopentaose) (AMALT3), EC 2.4.1.25
   malt + Maltopentaose -> glc-D + Maltohexaose  (cytosol)
   Genes: malQ

43. Maltodextrin phosphorylase (maltohexaose) (MLTP2), EC 2.4.1.1
   Maltohexaose + Phosphate <-> g1p + Maltopentaose  (cytosol)
   Genes: malP

44. Maltodextrin phosphorylase (maltopentaose) (MLTP1), EC 2.4.1.1
   Maltopentaose + Phosphate <-> g1p + Maltotetraose  (cytosol)
   Genes: malP

45. Maltodextrin phosphorylase (maltoheptaose) (MLTP3), EC 2.4.1.1
   Maltoheptaose + Phosphate <-> g1p + Maltohexaose  (cytosol)
   Genes: malP

46. phosphoglucomutase (PGMT), EC 5.4.2.2, 5.4.2.5, 5.4.2.8
   g1p <-> g6p  (cytosol)
   Genes: (pgm) or (yqaB)

47. Fructoselysine phosphate deglycase (FRULYSDG)
   Fructoselysine Phosphate + H2O <-> g6p + lys-L  (cytosol)
   Genes: frlB

48. alpha,alpha-trehalose-phosphate synthase (UDP-forming) (TRE6PS), EC 2.4.1.15
   g6p + udpg -> H+ + Alpha,alpha'-Trehalose 6-phosphate + UDP C9H11N2O12P2  (cytosol)
   Genes: otsA

49. trehalose-6-phosphate hydrolase (TRE6PH), EC 3.2.1.122, 3.2.1.93
   H2O + Alpha,alpha'-Trehalose 6-phosphate -> g6p + glc-D  (cytosol)
   Genes: treC

50. trehalose-phosphatase (TRE6PP), EC 3.1.3.12
   H2O + Alpha,alpha'-Trehalose 6-phosphate -> Phosphate + tre  (cytosol)
   Genes: otsB

51. alpha,alpha-trehalase (TREH), EC 3.2.1.28
   H2O + tre -> 2 glc-D  (cytosol)
   Genes: treF

52. UDPglucose--hexose-1-phosphate uridylyltransferase (UGLT), EC 2.7.7.12
   Alpha-D-Galactose 1-phosphate + udpg <-> g1p + UDPgalactose  (cytosol)
   Genes: galT

53. UDPglucose 4-epimerase (UDPG4E), EC 5.1.3.2
   udpg <-> UDPgalactose  (cytosol)
   Genes: galE

54. Amylomaltase (maltotetraose) (AMALT2), EC 2.4.1.25
   malt + Maltotetraose -> glc-D + Maltopentaose  (cytosol)
   Genes: malQ

55. Maltodextrin glucosidase (maltopentaose) (MLTG3), EC 3.2.1.20, 3.2.1.74
   H2O + Maltopentaose -> glc-D + Maltotetraose  (cytosol)
   Genes: malZ

56. Maltodextrin glucosidase (maltotetraose) (MLTG2)
   H2O + Maltotetraose -> glc-D + Maltotriose C18H32O16  (cytosol)
   Genes: malZ

57. Amylomaltase (maltotriose) (AMALT1), EC 2.4.1.25
   malt + Maltotriose C18H32O16 -> glc-D + Maltotetraose  (cytosol)
   Genes: malQ

58. Maltodextrin glucosidase (maltotriose) (MLTG1), EC 3.2.1.20
   H2O + Maltotriose C18H32O16 -> glc-D + malt  (cytosol)
   Genes: malZ

59. alpha-amylase (periplasm) (AAMYLpp)
   1,4-alpha-D-glucan -> Maltohexaose  (periplasm)
   Genes: malS

60. acetyl-CoA:acetoacetyl-CoA transferase (ACACCT), EC 2.8.3.8, 2.8.3.9
   acac + Acetyl-CoA -> Acetoacetyl-CoA + ac  (cytosol)
   Genes: atoA and atoD

61. N-acetylmuramate 6-phosphate hydrolase (ACM6PH), EC 4.2.1.126
   N-acetylmuramate 6-phosphate + H2O -> N-Acetyl-D-glucosamine 6-phosphate + lac-D  (cytosol)

62. N-acetylglucosamine-6-phosphate deacetylase (AGDC), EC 3.5.1.25
   N-Acetyl-D-glucosamine 6-phosphate + H2O -> ac + D-Glucosamine 6-phosphate  (cytosol)
   Genes: nagA

63. glucosamine-6-phosphate deaminase (G6PDA), EC 3.5.99.6
   D-Glucosamine 6-phosphate + H2O -> f6p + Ammonium  (cytosol)
   Genes: nagB

64. N-acetylmannosamine 6-phosphate epimerase (AMANAPEr), EC 5.1.3.9
   N-Acetyl-D-mannosamine 6-phosphate <-> N-Acetyl-D-glucosamine 6-phosphate  (cytosol)
   Genes: nanE

65. N-Acetylneuraminate lyase (ACNML), EC 4.1.3.3
   N-Acetylneuraminate -> N-Acetyl-D-mannosamine + pyr  (cytosol)
   Genes: nanA

66. N-acetyl-D-mannosamine kinase (AMANK), EC 2.7.1.60
   N-Acetyl-D-mannosamine + ATP C10H12N5O13P3 -> N-Acetyl-D-mannosamine 6-phosphate + ADP C10H12N5O10P2 + H+  (cytosol)
   Genes: nanK

67. adenosine hydrolase (ADNUC), EC 3.2.2.1, 3.2.2.7, 3.2.2.8
   adn + H2O -> ade + rib-D  (cytosol)
   Genes: rihC

68. ribokinase (RBK), EC 2.7.1.15
   ATP C10H12N5O13P3 + rib-D -> ADP C10H12N5O10P2 + H+ + r5p  (cytosol)
   Genes: rbsK

69. phosphopentomutase (PPM), EC 5.4.2, 5.4.2.2, 5.4.2.7
   r1p <-> r5p  (cytosol)
   Genes: (deoB) or (yhfW)

70. ribose 5-phosphate phosphatase (R5PP)
   H2O + r5p -> Phosphate + rib-D  (cytosol)
   Genes: ybiV

71. alcohol dehydrogenase (glycerol) (ALCD19), EC 1.1.1.21, 1.1.1.72
   D-Glyceraldehyde + H+ + NADH <-> glyc + NAD+  (cytosol)
   Genes: frmA

72. Glycerol dehydrogenase (GLYCDx), EC 1.1.1.6
   glyc + NAD+ -> dha + H+ + NADH  (cytosol)
   Genes: gldA

73. Dihydroxyacetone phosphotransferase (DHAPT), EC 2.7.1.121
   dha + pep -> dhap + pyr  (cytosol)
   Genes: (ptsH) and (dhaK) and (dhaL) and (ptsI) and (dhaM)

74. glycerol kinase (GLYK), EC 2.7.1.30
   ATP C10H12N5O13P3 + glyc -> ADP C10H12N5O10P2 + Glycerol 3-phosphate + H+  (cytosol)
   Genes: glpK

75. glycerol-3-phosphatase (G3PT), EC 3.1.3.2, 3.1.3.21
   Glycerol 3-phosphate + H2O -> glyc + Phosphate  (cytosol)
   Genes: ybiV

76. aldehyde dehydrogenase (propanal, NADP) (ALDD3y)
   H2O + NADP+ + ppal -> 2 H+ + NADPH + ppa  (cytosol)
   Genes: aldB

77. aldehyde dehydrogenase (butanal, NAD) (ALDD4)
   btal + H2O + NAD+ -> but + 2 H+ + NADH  (cytosol)

78. Acetyl-CoA:butyrate-CoA transferase (BUTCT), EC 2.8.3.8
   Acetyl-CoA + but -> ac + Butanoyl-CoA  (cytosol)
   Genes: atoA and atoD

79. Allose kinase (ALLK), EC 2.7.1.55
   all-D + ATP C10H12N5O13P3 -> ADP C10H12N5O10P2 + D-Allose 6-phosphate + H+  (cytosol)
   Genes: alsK

80. Allose 6-phosphate isomerase (ALLPI), EC 5.3.1.6
   D-Allose 6-phosphate <-> Allulose 6-phosphate  (cytosol)
   Genes: rpiB

81. allantoate amidohydrolase (ALLTAMH), EC 3.5.3.9
   Allantoate + 2 H2O + 2 H+ -> CO2 + 2 Ammonium + (-)-Ureidoglycolate  (cytosol)
   Genes: allC

82. ureidoglycolate dehydrogenase (URDGLYCD), EC 1.1.1.154, 1.1.1.350
   NAD+ + (-)-Ureidoglycolate -> H+ + NADH + oxur  (cytosol)
   Genes: allD

83. altronate hydrolase (ALTRH), EC 4.2.1.7
   D-Altronate -> 2-Dehydro-3-deoxy-D-gluconate + H2O  (cytosol)
   Genes: uxaA

84. 2-dehydro-3-deoxygluconokinase (DDGLK), EC 2.7.1.178, 2.7.1.45
   2-Dehydro-3-deoxy-D-gluconate + ATP C10H12N5O13P3 -> 2-Dehydro-3-deoxy-D-gluconate 6-phosphate + ADP C10H12N5O10P2 + H+  (cytosol)
   Genes: kdgK

85. L-arabinose isomerase (ARAI), EC 5.3.1.4, 5.3.1.5
   arab-L <-> rbl-L  (cytosol)
   Genes: araA

86. L-ribulokinase (L-ribulose) (RBK_L1), EC 2.7.1.16
   ATP C10H12N5O13P3 + rbl-L -> ADP C10H12N5O10P2 + H+ + ru5p-L  (cytosol)
   Genes: araB

87. L-ribulose-phosphate 4-epimerase (RBP4E), EC 5.1.3.4
   ru5p-L <-> xu5p-D  (cytosol)
   Genes: (araD) or (sgbE) or (ulaF)

88. L-ascorbate 6-phosphate lactonase (ASCBPL), EC 3.1.1, 3.1.1.-
   L-ascorbate-6-phosphate + H2O -> 3-keto-L-gulonate-6-phosphate + H+  (cytosol)
   Genes: ulaG

89. 3-keto-L-gulonate 6-phosphate decarboxylase (KG6PDC), EC 4.1.1.85
   3-keto-L-gulonate-6-phosphate + H+ -> CO2 + xu5p-L  (cytosol)
   Genes: (ulaD) or (sgbH)

90. L-xylulose 5-phosphate 3-epimerase (X5PL3E), EC 5.-.-.-, 5.1.3.22
   xu5p-L -> ru5p-L  (cytosol)
   Genes: ulaE

91. Cytidine hydrolase (CYTDH), EC 3.2.2.3, 3.2.2.8
   cytd + H2O -> csn + rib-D  (cytosol)
   Genes: (rihB) or (rihC) or (rihA)

92. 2,3-diaminopropionate amonnia lyase (DAPAL), EC 4.3.1.15
   2,3-diaminopropionate + H2O -> 2 Ammonium + pyr  (cytosol)
   Genes: ygeX

93. L-fucose isomerase (FCI), EC 5.3.1.3
   fuc-L <-> fcl-L  (cytosol)
   Genes: fucI

94. L-fuculokinase (FCLK), EC 2.7.1.51
   ATP C10H12N5O13P3 + fcl-L -> ADP C10H12N5O10P2 + fc1p + H+  (cytosol)
   Genes: fucK

95. beta-fructofuranosidase (FFSD), EC 3.2.1.26
   H2O + Sucrose 6-phosphate -> fru + g6p  (cytosol)

96. fructose-1-phosphate kinase (FRUK), EC 2.7.1.56
   ATP C10H12N5O13P3 + f1p -> ADP C10H12N5O10P2 + fdp + H+  (cytosol)
   Genes: fruK

97. fructoselysine 3-epimerase (FRULYSE)
   Psicoselysine <-> Fructoselysine  (cytosol)
   Genes: frlC

98. Fructoselysine Kinase (FRULYSK)
   ATP C10H12N5O13P3 + Fructoselysine -> ADP C10H12N5O10P2 + Fructoselysine Phosphate + H+  (cytosol)
   Genes: frlD

99. glycerol 2-phosphate phosphatase (periplasmic) (G2PPpp), EC 3.1.3.19
   Glycerol 2-phosphate + H2O -> glyc + Phosphate  (periplasm)
   Genes: aphA

100. galactarate dehydratase (GALCTD), EC 4.2.1.42
   galct-D -> 5-Dehydro-4-deoxy-D-glucarate + H2O  (cytosol)
   Genes: garD

101. 5-dehydro-4-deoxyglucarate aldolase (GLCRAL), EC 4.1.2.20
   5-Dehydro-4-deoxy-D-glucarate -> 2-Hydroxy-3-oxopropanoate + pyr  (cytosol)
   Genes: garL

102. hydroxypyruvate isomerase (HPYRI), EC 5.3.1.22
   hpyr <-> 2-Hydroxy-3-oxopropanoate  (cytosol)
   Genes: hyi

103. tartronate semialdehyde reductase (TRSARr), EC 1.1.1, 1.1.1.60
   2-Hydroxy-3-oxopropanoate + H+ + NADH <-> (R)-Glycerate + NAD+  (cytosol)
   Genes: (glxR) or (garR)

104. L-galactonate oxidoreductase (GALCTLO), EC 1.1.1.
   galctn-L + NAD+ -> H+ + NADH + D-Tagaturonate  (cytosol)
   Genes: lgoD

105. glucuronate isomerase (D-galacturonate) (GUI2), EC 5.3.1.12
   D-Galacturonate <-> D-Tagaturonate  (cytosol)
   Genes: uxaC

106. tagaturonate reductase (TAGURr), EC 1.1.1.58
   D-Altronate + NAD+ <-> H+ + NADH + D-Tagaturonate  (cytosol)
   Genes: uxaB

107. galactonate dehydratase (GALCTND), EC 4.2.1.140, 4.2.1.6
   galctn-D -> 2-Dehydro-3-deoxy-D-galactonate + H2O  (cytosol)
   Genes: dgoD

108. 2-dehydro-3-deoxygalactonokinase (DDGALK), EC 2.7.1.178, 2.7.1.58
   2-Dehydro-3-deoxy-D-galactonate + ATP C10H12N5O13P3 -> 2-Dehydro-3-deoxy-D-galactonate 6-phosphate + ADP C10H12N5O10P2 + H+  (cytosol)
   Genes: dgoK

109. aldose-1-epimerase (GALM2pp), EC 5.1.3.3
   gal-bD -> gal  (periplasm)
   Genes: galM

110. a-galactosidase (melibiose) (GALS3), EC 3.2.1.22
   H2O + Melibiose C12H22O11 -> gal + glc-D  (cytosol)
   Genes: melA

111. galactokinase (GALKr), EC 2.7.1.6
   ATP C10H12N5O13P3 + gal <-> ADP C10H12N5O10P2 + Alpha-D-Galactose 1-phosphate + H+  (cytosol)
   Genes: (galK) or (wcaK)

112. glucarate dehydratase (GLCRD), EC 4.2.1.40
   glcr -> 5-Dehydro-4-deoxy-D-glucarate + H2O  (cytosol)
   Genes: (gudX) or (gudD)

113. Galactitol-1-phosphate dehydrogenase (GLTPD), EC 1.1.1.251, 1.1.1.
   Galactitol 1-phosphate + NAD+ <-> H+ + NADH + tag6p-D  (cytosol)
   Genes: gatD

114. Phosphofructokinase (PFK_2), EC 2.7.1.11, 2.7.1.144, 2.7.1.56
   ATP C10H12N5O13P3 + tag6p-D -> ADP C10H12N5O10P2 + H+ + tagdp-D  (cytosol)
   Genes: pfkA

115. Glycolate oxidase (GLYCTO2)
   Glycolate C2H3O3 + q8 -> glx + q8h2  (cytosol)
   Genes: glcF and glcD and glcE

116. Glycolate oxidase (GLYCTO3)
   Glycolate C2H3O3 + mqn8 -> glx + mql8  (cytosol)
   Genes: glcF and glcD and glcE

117. Glycolate oxidase (GLYCTO4)
   2-Demethylmenaquinone 8 + Glycolate C2H3O3 -> 2-Demethylmenaquinol 8 + glx  (cytosol)
   Genes: glcF and glcD and glcE

118. glucuronate isomerase (D-glucuronate) (GUI1), EC 5.3.1.12
   D-Glucuronate <-> D-Fructuronate  (cytosol)
   Genes: uxaC

119. Mannonate oxidoreductase (MANAO), EC 1.1.1.57
   mana + NAD+ <-> D-Fructuronate + H+ + NADH  (cytosol)
   Genes: uxuB

120. Hydroxypyruvate reductase (NADH) (HPYRRx), EC 1.1.1.26, 1.1.1.29, 1.1.1.81
   H+ + hpyr + NADH -> (R)-Glycerate + NAD+  (cytosol)
   Genes: (ghrA) or (ghrB)

121. Hydroxypyruvate reductase (NADPH) (HPYRRy), EC 1.1.1, 1.1.1.79, 1.1.1.81
   H+ + hpyr + NADPH -> (R)-Glycerate + NADP+  (cytosol)
   Genes: (ghrB) or (ghrA)

122. Acetyl-CoA:hexanoate-CoA transferase (HXCT), EC 2.8.3.8
   Acetyl-CoA + hxa -> ac + Hexanoyl-CoA (n-C6:0CoA)  (cytosol)
   Genes: atoA and atoD

123. b-galactosidase (LACZ), EC 3.2.1.108, 3.2.1.23
   H2O + lcts -> gal + glc-D  (cytosol)
   Genes: lacZ

124. b-galactosidase (LACZpp), EC 3.2.1.108, 3.2.1.23
   H2O + lcts -> gal + glc-D  (periplasm)
   Genes: bglX

125. Lyxose isomerase (LYXI), EC 5.3.1.-
   lyx-L -> xylu-L  (cytosol)
   Genes: rhaA

126. L-xylulokinase (XYLK2), EC 2.7.1.53
   ATP C10H12N5O13P3 + xylu-L -> ADP C10H12N5O10P2 + H+ + xu5p-L  (cytosol)
   Genes: (araB) or (lyxK)

127. malate decarboxylating oxidoreductase (decarboxylating) (MALDDH), EC 1.1.1.83
   mal-D + NAD+ -> CO2 + NADH + pyr  (cytosol)
   Genes: dmlA

128. 2-O-alpha-mannosyl-6-phosphate-D-glycerate hydrolase (MANPGH), EC 3.2.1.170
   H2O + 2(alpha-D-Mannosyl-6-phosphate)-D-glycerate -> (R)-Glycerate + D-Mannose 6-phosphate  (cytosol)
   Genes: mngB

129. mannose 6-phosphate phosphatase (MN6PP)
   H2O + D-Mannose 6-phosphate -> man + Phosphate  (cytosol)
   Genes: ybiV

130. hexokinase (D-mannose:ATP) (HEX4), EC 2.7.1.1, 2.7.1.7
   ATP C10H12N5O13P3 + man -> ADP C10H12N5O10P2 + H+ + D-Mannose 6-phosphate  (cytosol)

131. phosphomannomutase (PMANM), EC 5.4.2.8
   D-Mannose 1-phosphate <-> D-Mannose 6-phosphate  (cytosol)
   Genes: cpsG

132. D-mannonate hydrolyase (MNNH), EC 4.2.1.8
   mana -> 2-Dehydro-3-deoxy-D-gluconate + H2O  (cytosol)
   Genes: uxuA

133. 2-Oxobutanoate formate lyase (OBTFL), EC 2.3.1, 2.3.1.54
   2-Oxobutanoate + CoA -> for + Propanoyl-CoA  (cytosol)
   Genes: (grcA) and (pflA and pflB) or (pflA and tdcE) or (pflA and pflB)

134. Phytase (periplasm) (PHYTSpp)
   6 H2O + Myo-Inositol hexakisphosphate -> Myo-Inositol + 6 Phosphate  (periplasm)
   Genes: appA

135. phosphopentomutase 2 (deoxyribose) (PPM2), EC 5.4.2.7
   2-Deoxy-D-ribose 1-phosphate <-> 2-Deoxy-D-ribose 5-phosphate  (cytosol)
   Genes: deoB

136. deoxyribose-phosphate aldolase (DRPA), EC 4.1.2.4
   2-Deoxy-D-ribose 5-phosphate -> Acetaldehyde + g3p  (cytosol)
   Genes: deoC

137. Phenylpropanoate Dioxygenase (PPPNDO), EC 1.14.12.19
   H+ + NADH + O2 + pppn -> Cis-3-(3-carboxyethyl)-3,5-cyclohexadiene-1,2-diol + NAD+  (cytosol)
   Genes: hcaD and hcaF and hcaE and hcaC

138. 2,3-dihydroxyphenylpropionate dehydrogenase (DHPPD), EC 1.3.1.87
   Cis-3-(3-carboxyethyl)-3,5-cyclohexadiene-1,2-diol + NAD+ -> 3-(2,3-Dihydroxyphenyl)propanoate + H+ + NADH  (cytosol)
   Genes: hcaB

139. ribose 1-phosphokinase (R1PK)
   ATP C10H12N5O13P3 + r1p -> ADP C10H12N5O10P2 + H+ + D-Ribose 1,5-bisphosphate  (cytosol)

140. ribose-1,5-bisphosphokinase (R15BPK), EC 2.7.4.23
   ATP C10H12N5O13P3 + D-Ribose 1,5-bisphosphate -> ADP C10H12N5O10P2 + prpp  (cytosol)
   Genes: phnN

141. ribose 5-phosphate phosphatase (R5PPpp)
   H2O + r5p -> Phosphate + rib-D  (periplasm)
   Genes: aphA

142. L-rhamnose isomerase (RMI), EC 5.3.1.14
   rmn <-> rml  (cytosol)
   Genes: rhaA

143. rhamnulokinase (RMK), EC 2.7.1.5
   ATP C10H12N5O13P3 + rml -> ADP C10H12N5O10P2 + H+ + L-Rhamnulose 1-phosphate  (cytosol)
   Genes: rhaB

144. L(+)-tartrate dehydratase (TARTD), EC 4.2.1.32
   tartr-L -> H2O + oaa  (cytosol)
   Genes: ttdB and ttdA

145. Taurine dioxygenase (TAUDO), EC 1.14.11.17
   akg + O2 + taur -> Aminoacetaldehyde + CO2 + H+ + so3 + succ  (cytosol)
   Genes: tauD

146. alpha,alpha-trehalase (periplasm) (TREHpp), EC 3.2.1.28
   H2O + tre -> 2 glc-D  (periplasm)
   Genes: treA

147. UDP-N-acetyl-D-galactosamine pyrophosphohydrolase (periplasm) (UACGALPpp), EC 3.6.1.45
   H2O + UDP-N-acetyl-D-galactosamine -> N-Acetyl-D-galactosamine 1-phosphate + 2 H+ + UMP C9H11N2O9P  (periplasm)
   Genes: ushA

148. N-acetyl-D-galactosamine 1-phosphatase (periplasm) (ACGAL1PPpp), EC 3.1.3.10
   N-Acetyl-D-galactosamine 1-phosphate + H2O -> N-Acetyl-D-galactosamine + Phosphate  (periplasm)

149. UDP-N-acetyl-D-glucosamine pyrophosphohydrolase (periplasm) (UACGAMPpp), EC 3.6.1.45
   H2O + UDP-N-acetyl-D-glucosamine -> N-Acetyl-D-glucosamine 1-phosphate + 2 H+ + UMP C9H11N2O9P  (periplasm)
   Genes: ushA

150. N-acetyl-D-glucosamine 1-phosphatase (periplasm) (ACGAM1PPpp), EC 3.1.3.10
   N-Acetyl-D-glucosamine 1-phosphate + H2O -> N-Acetyl-D-glucosamine + Phosphate  (periplasm)

151. UDPgalactose pyrophosphohydrolase (UDPGALPpp), EC 3.6.1.45
   H2O + UDPgalactose -> Alpha-D-Galactose 1-phosphate + 2 H+ + UMP C9H11N2O9P  (periplasm)
   Genes: ushA

152. D-galactose 1-phosphatase (GAL1PPpp), EC 3.1.3.94
   Alpha-D-Galactose 1-phosphate + H2O -> gal + Phosphate  (periplasm)
   Genes: agp

153. UDPglucose pyrophosphohydrolase (UDPGPpp), EC 3.6.1.45, 3.6.1.8, 3.6.1.9
   H2O + udpg -> g1p + 2 H+ + UMP C9H11N2O9P  (periplasm)
   Genes: ushA

154. UDP-D-glucuronate pyrophosphohydrolase (periplasm) (UGLCURPpp)
   H2O + UDP-D-glucuronate -> D-Glucuronate 1-phosphate + 2 H+ + UMP C9H11N2O9P  (periplasm)
   Genes: ushA

155. Glucuronate 1-phosphate phosphatase (periplasm) (GUR1PPpp)
   D-Glucuronate 1-phosphate + H2O -> D-Glucuronate + Phosphate  (periplasm)

156. Uridine hydrolase (URIH), EC 3.2.2.3
   H2O + uri -> rib-D + ura  (cytosol)
   Genes: (rihB) or (rihC) or (rihA)

157. xylose isomerase (XYLI1), EC 5.3.1.5
   xyl-D <-> xylu-D  (cytosol)
   Genes: xylA

158. xylulokinase (XYLK), EC 2.7.1.17
   ATP C10H12N5O13P3 + xylu-D -> ADP C10H12N5O10P2 + H+ + xu5p-D  (cytosol)
   Genes: (xylB) or (araB)

159. Arbutin 6-phosphate glucohydrolase (AB6PGH), EC 3.2.1.86
   H2O + Arbutin 6-phosphate -> g6p + hqn  (cytosol)

160. CRNt7pp (DKGLCNR1)
   H+ + NADPH + 2,5-diketo-D-gluconate -> NADP+ + 2-Dehydro-L-gulonate  (cytosol)

161. 2-dehydro-L-gulonate reductase (NADH) (2DGULRx)
   H+ + NADH + 2-Dehydro-L-gulonate -> idon-L + NAD+  (cytosol)

162. L-idonate 5-dehydrogenase (IDOND), EC 1.1.1.264, 1.1.1.366
   5-Dehydro-D-gluconate + H+ + NADH <-> idon-L + NAD+  (cytosol)
   Genes: idnD

163. 2-dehydro-L-gulonate reductase (NADPH) (2DGULRy)
   H+ + NADPH + 2-Dehydro-L-gulonate -> idon-L + NADP+  (cytosol)

164. CRNtex (DKGLCNR2x)
   H+ + NADH + 2,5-diketo-D-gluconate -> 5-Dehydro-D-gluconate + NAD+  (cytosol)

165. 5-dehydro-D-gluconate reductase (5DGLCNR), EC 1.1.1, 1.1.1.69
   5-Dehydro-D-gluconate + H+ + NADPH <-> glcn + NADP+  (cytosol)
   Genes: idnO

166. gluconokinase (GNK), EC 2.7.1.12
   ATP C10H12N5O13P3 + glcn -> 6pgc + ADP C10H12N5O10P2 + H+  (cytosol)
   Genes: (gntK) or (idnK)

167. L-indonate 5-dehydrogenase (NADP) (IDOND2), EC 1.1.1.264
   5-Dehydro-D-gluconate + H+ + NADPH -> idon-L + NADP+  (cytosol)
   Genes: idnD

168. CTBTCAL2 (DKGLCNR2y), EC 1.1.1, 1.1.1.215
   H+ + NADPH + 2,5-diketo-D-gluconate -> 5-Dehydro-D-gluconate + NADP+  (cytosol)

169. DBTS (DOGULNR), EC 1.1.1.130
   H+ + NADH + 2,3-Dioxo-L-gulonate -> NAD+ + 3-Dehydro-L-gulonate  (cytosol)

170. 3-keto-L-gulonate kinase (3KGK), EC 2.7.1.53
   ATP C10H12N5O13P3 + 3-Dehydro-L-gulonate -> 3-keto-L-gulonate-6-phosphate + ADP C10H12N5O10P2 + H+  (cytosol)

171. gamma-glutamyl-gamma aminobutyric acid dehydrogenase (GGGABADr), EC 1.2.1.-
   Gamma-glutamyl-gamma-butyraldehyde + H2O + NADP+ <-> Gamma-glutamyl-gamma aminobutyric acid + 2 H+ + NADPH  (cytosol)
   Genes: puuC

172. gamma-glutamyl-gamma-aminobutyric acid hydrolase (GGGABAH), EC 3.5.1.94
   Gamma-glutamyl-gamma aminobutyric acid + H2O -> 4-Aminobutanoate + glu-L  (cytosol)
   Genes: puuD

173. gamma glutamyl putrescine synthase (GGPTRCS), EC 6.3.1.11
   ATP C10H12N5O13P3 + glu-L + ptrc -> ADP C10H12N5O10P2 + Gamma-glutamyl-putrescine + H+ + Phosphate  (cytosol)
   Genes: puuA

174. gamma glutamyl putrescine oxidase (GGPTRCO)
   Gamma-glutamyl-putrescine + H2O + O2 -> Gamma-glutamyl-gamma-butyraldehyde + h2o2 + Ammonium  (cytosol)
   Genes: puuB